One subsystem of Gut microbiome atlas model msp_0086, a genome-scale metabolic model of [Clostridium] symbiosum (metagenomic species pangenome msp_0086): 13 reactions.
The model file names no subsystems; reactions are grouped by the subsystem or pathway that their identifiers have in BiGG, VMH, KEGG or MetaCyc, so a group may be only a fragment of its pathway.

- H2O + Glycerophosphocholine => Glycerol-3-phosphate + Choline in the cytosol. sn-Glycero-3-phosphocholine glycerophosphohydrolase (EC 3.1.4.2, 3.1.4.46), no gene assigned.
- FAD + Glycerol-3-phosphate <=> Glycerone-phosphate + FADH2 in the cytosol. sn-Glycerol-3-phosphate:(acceptor) 2-oxidoreductase (EC 1.1.99.5), no gene assigned.
- NADH + H+ + Glycerone-phosphate => NAD + Glycerol-3-phosphate in the cytosol. sn-Glycerol-3-phosphate:NAD+ 2-oxidoreductase (EC 1.1.1.8, 1.1.1.94, 1.1.1.261), no gene assigned.
- Glycerol-3-phosphate + CDP-diacylglycerol => CMP + Phosphatidylglycerophosphate in the cytosol. CDPdiacylglycerol:sn-glycerol-3-phosphate 3-phosphatidyltransferase (EC 2.7.8.5), no gene assigned.
- NADPH + H+ + Glycerone-phosphate => NADP + Glycerol-3-phosphate in the cytosol. sn-Glycerol-3-phosphate:NADP+ 2-oxidoreductase (EC 1.1.1.261, 1.1.1.94), no gene assigned.
- H2O + Glycerophosphoethanolamine => Glycerol-3-phosphate + Aminoethanol in the cytosol. sn-Glycero-3-phosphoethanolamine glycerophosphohydrolase (EC 3.1.4.2, 3.1.4.46), no gene assigned.
- Aminoethanol => NH3 + Acetaldehyde in the cytosol. Ethanolamine ammonia-lyase (EC 4.3.1.7), no gene assigned.
- CTP + 1,2-diacyl-sn-glycerol 3-phosphate <=> PPi + CDP-diacylglycerol in the cytosol. CTP:phosphatidate cytidyltransferase (EC 2.7.7.41), no gene assigned.
- H+ + ps_BS => CO2 + Phosphatidylethanolamine in the cytosol. Phsophatidyl-L-serine carboxy-lyase (EC 4.1.1.65), no gene assigned.
- 2 Phosphatidylglycerol <=> Glycerol + Cardiolipin in the cytosol. cardiolipin synthase (EC 2.7.8.-), no gene assigned.
- S-Adenosyl-L-methionine + Phosphoethanolamine => S-Adenosyl-homocysteine + H+ + N-Methylethanolamine phosphate in the cytosol. S-Adenosyl-L-methionine:ethanolamine-phosphate N-methyltransferase (EC 2.1.1.103), no gene assigned.
- S-Adenosyl-homocysteine + H+ + Phosphocholine => S-Adenosyl-L-methionine + Phosphodimethylethanolamine in the cytosol. S-Adenosyl-L-methionine:phosphodimethylethanolamine (EC 2.1.1.103), no gene assigned.
- S-Adenosyl-L-methionine + N-Methylethanolamine phosphate => S-Adenosyl-homocysteine + H+ + Phosphodimethylethanolamine in the cytosol. S-Adenosyl-L-methionine:methylethanolamine phosphate (EC 2.1.1.103), no gene assigned.

Subsystem: Glycerophospholipid metabolism